One subsystem of AGORA2 Escherichia coli EC1735, a genome-scale metabolic model of Escherichia coli EC1735, version 2.01: 3 reactions and 1 gene.

- 3-Fluorocyclohexadiene-cis,cis-1,2-diol-1-carboxylate + NAD+ -> 3-Fluorocatechol + CO2 + NADH in the cytosol. 3-fluorocyclohexadiene-cis,cis-1,2-diol-1-carboxylate:NAD+oxidoreductase (decarboxylating), encoded by WP_000347633.1.
- 4-Fluorocyclohexadiene-cis,cis-1,2-diol-1-carboxylate + NAD+ <-> 4-Fluorocatechol + CO2 + NADH in the cytosol. 4-fluorocyclohexadiene-cis,cis-1,2-diol-1-carboxylate:NAD+oxidoreductase (decarboxylating), encoded by WP_000347633.1.
- 5-Fluorocyclohexadiene-cis,cis-1,2-diol-1-carboxylate + NAD+ <-> 4-Fluorocatechol + CO2 + NADH in the cytosol. 5-Fluorocyclohexadiene-cis,cis-1,2-diol-1-carboxylate:NAD+oxidoreductase (decarboxylating), encoded by WP_000347633.1.

Subsystem: Fluorobenzoate degradation